beta-Alanine metabolism in an organism or community that the file does not name
Subsystem of 1496.2543.PATRIC.KEGGprot.bhi (csbl/cdifficile_diet_interactions), a genome-scale metabolic model of an organism or community that the file does not name. It holds 4 reactions and 4 genes.
The model file names no subsystems; reactions are grouped by the subsystem or pathway that their identifiers have in BiGG, VMH, KEGG or MetaCyc, so a group may be only a fragment of its pathway.
The model names genes by KEGG entries, such as psyt:DSAG12_01122. These are probably homologs, not this organism's own genes.

1. Propanoyl-Coa:(Acceptor) 2,3-Oxidoreductase (rxn32155_c), EC 1.3.99.3
   Acrylyl-CoA + FADH2 -> FAD + Propionyl-CoA  (cytosol)
   Genes: psyt:DSAG12_01122

2. 3-aminopropanal:NAD+ oxidoreductase (rxn31895_c), EC 1.2.1.-, 1.2.1.19, 1.2.1.3
   3-Aminopropanal + H2O + NAD <-> NADH + 2 H+ + beta-Alanine  (cytosol)
   Genes: cdc:CD196_2070

3. 3-Aminopropanoate:2-oxoglutarate aminotransferase (rxn28267_c), EC 2.6.1.19, 2.6.1.55
   2-Oxoglutarate + beta-Alanine <-> L-Glutamate + 3-Oxopropanoate  (cytosol)
   Genes: cdf:CD630_21580

4. Pantoate:Beta-Alanine Ligase (Amp-Forming) (rxn35352_c), EC 6.3.2.1
   ATP + beta-Alanine + Pantoate -> PPi + AMP + 2 H+ + PAN  (cytosol)
   Genes: cdc:CD196_1384